Reactions with no subsystem in Francisella tularensis subsp. holarctica
Subsystem of 119857.297 (emmamglass/PATHGENN), a genome-scale metabolic model of Francisella tularensis subsp. holarctica. It holds 87 reactions and 71 genes.
The model names genes by KEGG entries, such as geo:Geob_1553. These are probably homologs, not this organism's own genes.

- kdo2-lipid a + Undecaprenyl phosphate alpha-L-Ara4N <-> alpha-Kdo-(2->4)-alpha-Kdo-(2->6)-[4-P-L-Ara4N]-lipid A + (2Z,6Z,10Z,14Z,18Z,22Z,26Z,30Z,34E,38E)-3,7,11,15,19,23,27,31,35,39,43-undecamethyltetratetraconta-2,6,10,14,18,22,26,30,34,38,42-undecaen-1-yl phosphate in the cytosol. 4-amino-4-deoxy-alpha-L-arabinopyranosyl ditrans,octacis-undecaprenyl phosphate:KDO2-lipid A 4-amino-4-deoxy-alpha-L-arabinopyranosyltransferase (EC 2.4.2.43), encoded by geo:Geob_1553.
- Lipid IV(A) + Undecaprenyl phosphate alpha-L-Ara4N <-> Lipid IIA + (2Z,6Z,10Z,14Z,18Z,22Z,26Z,30Z,34E,38E)-3,7,11,15,19,23,27,31,35,39,43-undecamethyltetratetraconta-2,6,10,14,18,22,26,30,34,38,42-undecaen-1-yl phosphate in the cytosol. Undecaprenyl Phosphate-Alpha-L-Ara4N Transferase (EC 2.4.2.43), encoded by geo:Geob_1553.
- kdo2-lipid iva + Undecaprenyl phosphate alpha-L-Ara4N <-> 4'-alpha-L-Ara4N-alpha-KDO-(2->4)-alpha-KDO-(2->6)-lipid IVA + (2Z,6Z,10Z,14Z,18Z,22Z,26Z,30Z,34E,38E)-3,7,11,15,19,23,27,31,35,39,43-undecamethyltetratetraconta-2,6,10,14,18,22,26,30,34,38,42-undecaen-1-yl phosphate in the cytosol. Undecaprenyl Phosphate-Alpha-L-Ara4N Transferase (EC 2.4.2.43), encoded by geo:Geob_1553.
- (2Z,6Z,10Z,14Z,18Z,22Z,26Z,30Z,34E,38E)-3,7,11,15,19,23,27,31,35,39,43-undecamethyltetratetraconta-2,6,10,14,18,22,26,30,34,38,42-undecaen-1-yl phosphate + UDP-glucose <-> alpha-D-Glucopyranosyl-diphospho-ditrans,octacis-undecaprenol + UMP in the cytosol. UDP-glucose:ditrans,octacis-undecaprenyl-phosphate glucose phosphotransferase (EC 2.7.8.31), encoded by xfr:BER92_06050 or pbor:BSF38_00473.
- Dihydrolipoamide + NAD <-> Lipoamide + NADH + H+ in the cytosol. Dihydrolipoamide Dehydrogenase (EC 1.8.1.4), encoded by ftl:FTL_0311 or stj:SALIVA_0696.
- Pyruvate + H+ + Lipoamide -> S-Acetyldihydrolipoamide + CO2 in the cytosol. PYRUVATEDECARB-RXN (EC 1.2.4.1), encoded by ftl:FTL_0309.
- H+ + 3-Methyl-2-oxobutanoate + Lipoamide -> S-(2-Methylpropionyl)-dihydrolipoamide + CO2 in the cytosol. 3-Methyl-2-Oxobutanoate:Lipoamide Oxidoreductase(Decarboxylating And Acceptor-2-Methylpropanoylating) (EC 1.2.4.4), encoded by phm:PSMK_10410.
- 2-Oxo-3-methylvalerate + H+ + Lipoamide <-> S-(2-Methylbutanoyl)-dihydrolipoamide + CO2 in the cytosol. 2-oxoisovalerate dehydrogenase, putative / 3-methyl-2-oxobutanoate dehydrogenase, putative / branched-chain alpha-keto acid dehydrogenase E1 alpha subunit, putative (EC 1.2.4.4), encoded by phm:PSMK_10410.
- Adenylylselenate + ATP <-> 3'-Phosphoadenylylselenate + ADP + H+ in the cytosol. ATP:adenylylsulfate 3'-phosphotransferase (EC 2.7.1.25), encoded by bja:bll1475 or brk:CWS35_01960 or ftl:FTL_1036 or pmob:HG718_01310.
- O2 + 4 Cytochrome c2+ + 4 H+ <-> 4 Cytochrome c3+ + 2 H2O in the cytosol. Cytochrome C Oxidase (EC 1.7.2.1, 1.9.3.1), encoded by bgo:BM43_1044.
- 2-Hydroxyethyl-ThPP + Pyruvate <-> TPP + (2S)-2-hydroxy-2-methyl-3-oxobutanoate in the cytosol. (S)-2-Acetolactate pyruvate-lyase (carboxylating) (EC 2.2.1.6), encoded by ftv:CH67_1250 or ftu:FTT_0642 or ftn:FTN_1042.
- 2-Oxobutyrate + 2-Hydroxyethyl-ThPP <-> 2-Aceto-2-hydroxybutanoate + TPP in the cytosol. (S)-2-Aceto-2-hydroxybutanoate pyruvate-lyase (carboxylating) (EC 2.2.1.6), encoded by ftv:CH67_1250 or ftu:FTT_0642 or ftn:FTN_1042.
- Pyruvate + 2-Hydroxyethyl-ThPP <-> TPP + ALCTT in the cytosol. 2-Acetolactate pyruvate-lyase (carboxylating) (EC 2.2.1.6), encoded by ftv:CH67_1250 or ftu:FTT_0642 or ftn:FTN_1042.
- 2 S + Protein N6-(octanoyl)lysine + S-Adenosyl-L-methionine <-> L-Methionine + 5'-Deoxyadenosine + Protein N6-(lipoyl)lysine + H+ in the cytosol. Protein N6 Octanoyl Lysine Sulfur Sulfurtransferase, encoded by ftl:FTL_0927.
- 0.5 L-Alanine + 0.25 L-Arginine + 0.5 L-Asparagine + 0.5 L-Aspartate + 0.05 L-Cysteine + 0.25 L-Glutamine + 0.5 L-Glutamate + 0.5 Glycine + 0.05 L-Histidine + 0.5 L-Isoleucine + 0.5 L-Leucine + 0.5 L-Lysine + 0.25 L-Methionine + 0.5 L-Phenylalanine + 0.25 L-Proline + 0.5 L-Serine + 0.5 L-Threonine + 0.05 L-Tryptophan + 0.25 L-Tyrosine + 0.5 L-Valine + H2O + 20 ATP -> Protein biosynthesis + 20 ADP + 20 Phosphate in the cytosol. Protein biosynthesis, no gene assigned.
- 0.4 Protein biosynthesis + 0.15 RNA transcription + 0.05 DNA replication + 0.05 Lipid + 0.2 Cofactor Pool + 20 H2O + 20 ATP -> Biomass + 20 ADP + 20 Phosphate in the cytosol. Biomass Reaction, no gene assigned.
- Base Q + tRNA guanine <-> tRNA queuine + Guanine in the cytosol. tRNA-guanine:queuine tRNA-ribosyltransferase (EC 2.4.2.29), encoded by ftl:FTL_0843 or psf:PSE_3210 or ftq:RO31_1300.
- O2 + 2 Menaquinol <-> 2 H2O + 2 mql7 in the cytosol. menaquinol:O2 oxidoreductase (H+-transporting) (EC 1.10.3.12), encoded by tvu:AB849_008545 or pjd:Pjdr2_0127 or bmd:BMD_1861 or tvu:AB849_008550.
- 3 Quinolinate + H+ + 5 PRPP -> 13 CO + 3 Nicotinate ribonucleotide + 6 PPi in the cytosol. Nicotinate Nucleotide Pyrophosphate Phosphoribosyltransferase Carboxylating, encoded by ftl:FTL_1389.
- tRNA with a 3' cytidine + CTP <-> tRNA with a 3' CC + PPi + H+ in the cytosol. CTP:tRNA cytidylyltransferase (EC 2.7.7.72), encoded by ftl:FTL_1669.
- tRNA with a 3' CC + ATP <-> tRNA with a 3' CCA end + PPi + H+ in the cytosol. ATP:tRNA adenylyltransferase (EC 2.7.7.72), encoded by ftl:FTL_1669.
- Vitamin K + NADH + H+ <-> Reduced Vitamin K + NAD in the cytosol. NADH:(quinone-acceptor) oxidoreductase (EC 1.6.5.2), encoded by meth:MBMB1_1731 or dat:HRM2_16600 or ftu:FTT_0212c or esj:SJ05684_b55300 or ftn:FTN_1280 or fts:F92_03745.
- Glycodeoxycholate + H2O <-> Deoxycholate + Glycine in the cytosol. Glycodeoxycholate amidohydrolase (EC 3.5.1.24), encoded by nsa:Nitsa_1273 or hmar:HVMH_1071 or bvs:BARVI_00680.
- Taurodeoxycholate + H2O <-> Taurine + Deoxycholate in the cytosol. Taurodeoxycholate amidohydrolase (EC 3.5.1.24), encoded by nsa:Nitsa_1273 or hmar:HVMH_1071 or bvs:BARVI_00680.
- dTDPglucose <-> dTDP-galactose in the cytosol. dTDPglucose 4-epimerase (EC 5.1.3.2), encoded by ftu:FTT_1462c or ftl:FTL_1430.
- 2 GTP <-> cdiGMP + 2 PPi + 2 H+ in the cytosol. Pled (EC 2.7.7.65), encoded by cad:Curi_c28900 or mpy:Mpsy_1340 or tjr:TherJR_1765 or mbu:Mbur_2108.
- tRNA containing cnm5s2U + H2O + O2 <-> tRNA containing 5-aminomethyl-2-thiouridine + H2O2 + Glyoxalate in the cytosol. tRNA containing 5-carboxymethylaminomethyl-2-thiouridine:oxygenoxidoreductase (EC 1.5.3.-), encoded by nba:CUN60_06555 or fpt:BZ13_53.
- tRNA containing 5-aminomethyl-2-thiouridine + S-Adenosyl-L-methionine <-> tRNA containing 5-methylaminomethyl-2-thiouridylate + S-Adenosyl-homocysteine + H+ in the cytosol. S-adenosyl-L-methionine:tRNA 5-methylaminomethyl-2-thiouridinemethyltransferase (EC 2.1.1.61), encoded by nba:CUN60_06555 or fpt:BZ13_53.
- Cobalt-precorrin 6B + 2 S-Adenosyl-L-methionine <-> Cobalt-precorrin 8 + CO2 + 2 S-Adenosyl-homocysteine + H+ in the cytosol. precorrin-6Y C5,15-methyltransferase (decarboxylating) (EC 2.1.1.132), encoded by mvn:Mevan_0536.
- NAD + 4-(Phosphonooxy)-threonine -> NADH + CO2 + 3-Amino-2-oxopropyl phosphate in the cytosol. 4-(phosphonooxy)threonine:NAD oxidoreductase (EC 1.1.1.262), encoded by rhj:HZY79_12550.
- 4-Carboxy-2-oxo-3-hexenedioate <-> 4-Carboxy-2-hydroxyhexa-2,4-dienedioate in the cytosol. 4-Carboxy-2-oxo-3-hexenedioate delta2,delta4-2-oxo,delta3-isomerase (EC 5.3.3.10), encoded by nba:CUN60_02350.
- 2 H+ + 2 Reducedferredoxin <-> 2 Oxidizedferredoxin + H2 in the cytosol. (FeFe)-hydrogenase (EC 1.12.7.2, 1.12.99.-), encoded by barc:AOA65_1904 or thg:TCELL_1277 or cpo:COPRO5265_0933.
- Se-Methylselenocysteine + (5-L-Glutamyl)-peptide <-> 5-L-Glutamyl-Se-methylselenocysteine + Peptide in the cytosol. (5-L-Glutamyl)-Peptide:Se-Methylselenocysteine 5-Glutamyltransferase (EC 2.3.2.2), encoded by fth:FTH_0767.
- Leukotriene C4 + H2O <-> LTD4 + 2-Aminoglutaric acid in the cytosol. gamma-glutamyltranspeptidase family protein (EC 2.3.2.2), encoded by fth:FTH_0767.
- 2-Aminoglutaric acid + H+ + L-3-Cyanoalanine -> gamma-Glutamyl-3-aminopropiononitrile + H2O + CO2 in the cytosol. Gamma Glutamyl Beta Aminopropiononitrile Amidohydrolase, encoded by fth:FTH_0767.
- Methanol + H2O2 -> 2 H2O + Formaldehyde in the cytosol. Methanol Hydrogen Peroxide Oxidoreductase (EC 1.11.1.21, 1.11.1.6, 1.11.1.7), encoded by fth:FTH_1458.
- NADH + H+ + Oxidized glutathione <-> NAD + 2 GSH in the cytosol. glutathione-disulfide reductase (EC 1.8.1.7), encoded by ftw:FTW_0853.
- Selenohomocysteine + L-Serine <-> Selenocystathionine + H2O in the cytosol. L-Serine hydro-lyase (adding homocysteine) (EC 4.2.1.22), encoded by ftl:FTL_1174.
- NA 1986 + Pyrroloquinoline-quinone -> PQQH2 + 2-Propyn-1-al in the cytosol. rxn03431 (EC 1.1.2.8), encoded by mars:A8C75_12620.
- H2O + NAD + 2-Propyn-1-al <-> Propynoate + NADH + 2 H+ in the cytosol. 2-Propyn-1-al:NAD+ oxidoreductase (EC 1.2.1.3), encoded by ftu:FTT_0552.
- N-Acetylmuramoyl-Ala + H2O <-> N-Acetyl-D-muramoate + L-Alanine in the cytosol. N-Acetylmuramoyl-Ala amidohydrolase (EC 3.5.1.28), encoded by rli:RLO149_c011420 or bcx:BCA_1108.
- Citrate <-> Isocitrate in the cytosol. Aconitate Hydratase, Glyoxysome (EC 4.2.1.3), encoded by ftl:FTL_1772.
- Selenomethionine + H2O + ATP <-> Se-Adenosylselenomethionine + Phosphate + PPi + H+ in the cytosol. Atp:L-Selenomethione S-Adenosyltransferase (EC 2.5.1.6), encoded by ftl:FTL_1739.
- Monocarboxylic acid amide + H2O <-> NH3 + Carboxylic acid in the cytosol. Monocarboxylic acid amide amidohydrolase (EC 3.5.1.4), encoded by vei:Veis_0353 or lagg:B0E33_10030.
- ATP + N-Acetyl-beta-D-glucosamine <-> 2-acetamido-2-deoxy-1-O-phosphonato-alpha-D-glucopyranose + ADP + H+ in the cytosol. ATP:N-acetyl-D-glucosamine 1-phosphotransferase (EC 2.7.1.162), encoded by labr:CHH27_22135.
- Acyl-[acyl-carrier protein] + NADP <-> trans-2,3-Dehydroacyl-[acyl-carrier protein] + NADPH + H+ in the cytosol. 1.3.1.10-RXN (EC 1.3.1.104, 1.3.1.39), encoded by ftl:FTL_1442.
- H2O + Adenosine 3-5-bisphosphate -> Phosphate + AMP in the cytosol. 3'(2'),5'-BISPHOSPHATE-NUCLEOTIDASE-RXN (EC 3.1.3.7), encoded by dal:Dalk_2742.
- NADH + 2 H+ + Riboflavin <-> Reduced riboflavin + NAD in the cytosol. Reduced-Riboflavin:Nad+ Oxidoreductase (EC 1.5.1.30, 1.5.1.41), encoded by lcr:LCRIS_01859.
- NADH + FAD + H+ <-> NAD + FADH2 in the cytosol. Fadh2:Nad+ Oxidoreductase (EC 1.5.1.37), encoded by lcr:LCRIS_01859.
- Purine + Ribose 1-phosphate -> Nebularine + Phosphate in the cytosol. Purine-Nucleoside:Phosphate Ribosyltransferase (EC 2.4.2.1), encoded by ftw:FTW_1473.
- 3alpha,7alpha-Dihydroxy-5beta-cholestan-26-al + H2O + NAD <-> 3alpha,7alpha-Dihydroxy-5beta-cholestanate + NADH + 2 H+ in the cytosol. 3alpha,7alpha-Dihydroxy-5beta-cholestan-26-al:NAD+ oxidoreductase (EC 1.2.1.3), encoded by ftu:FTT_0552.
- 8'-Apo-beta-caroten-8'-al + O2 -> (2E,4E,6E)-2,6-Dimethylocta-2,4,6-trienedial + Retinal in the cytosol. All-Trans-8'-Apo-Beta-Carotenal:Oxygen 15,15'-Oxidoreductase (Bond-Cleaving) (EC 1.13.11.75, 1.14.99.41), encoded by fph:Fphi_0137.
- ATP + D-Fructose <-> ADP + H+ + D-fructose-6-phosphate in the cytosol. Fructokinase (EC 2.7.1.1, 2.7.1.4), encoded by ftl:FTL_1492.
- tRNA uridine + C15812 + ATP <-> tRNA containing s2U + C15811 + PPi + AMP in the cytosol. [enzyme]-S-sulfanylcysteine:tRNA-uridine sulfurtransferase(ATP-hydrolysing) (EC 2.8.1.4), encoded by ftl:FTL_0072.
- H2O + ATP + CO2 + AIR -> ADP + Phosphate + 2 H+ + 5'-Phosphoribosyl-4-carboxy-5-aminoimidazole in the cytosol. phosphoribosylaminoimidazole carboxylase (ATP-dependent), no gene assigned.
- O2 + 2 QH2 -> 2 H2O + 2 Q in the cytosol. ubiquinol:O2 oxidoreductase (EC 1.10.3.10, 1.10.3.11), no gene assigned.
- Glycerol-3-phosphate + Myristoyl-ACP -> ACP + 1-tetradecanoyl-sn-glycerol 3-phosphate in the cytosol. glycerol-3-phosphate acyltransferase (C14:0) (EC 2.3.1.15), no gene assigned.
- 1-tetradecanoyl-sn-glycerol 3-phosphate + H+ + Myristoyl-ACP -> 1,2-ditetradecanoyl-sn-glycerol 3-phosphate + ACP in the cytosol. 1-tetradecanoyl-sn-glycerol 3-phosphate O-acyltransferase (n-C14:0) (EC 2.3.1.51), no gene assigned.
- CTP + 1,2-ditetradecanoyl-sn-glycerol 3-phosphate -> PPi + H+ + CDP-1,2-ditetradecanoylglycerol in the cytosol. CDP-diacylglycerol synthetase (n-C14:0) (EC 2.7.7.41), no gene assigned.
- CDP-1,2-ditetradecanoylglycerol + Glycerol-3-phosphate -> Phosphatidylglycerophosphate ditetradecanoyl + CMP in the cytosol. Phosphatidylglycerol synthase (n-C14:0) (EC 2.7.8.5), no gene assigned.
- 0.005 Phosphatidylglycerophosphate ditetradecanoyl + 0.005 Phosphatidylglycerophosphate dihexadecanoyl + 0.005 Phosphatidylglycerol dioctadecanoyl + 0.005 Diglucosyl-1,2 dipalmitoylglycerol + 0.005 Diglucosyl-1,2 dimyristoylglycerol + 0.005 Monoglucosyl-1,2 dipalmitoylglycerol + 0.005 Monoglucosyl-1,2 dimyristoylglycerol -> Lipid in the cytosol. Lipid composition, no gene assigned.
- H2O + 1,2-ditetradecanoyl-sn-glycerol 3-phosphate -> Phosphate + H+ + 1,2-Diacyl-sn-glycerol ditetradecanoyl in the cytosol. Phosphatidate phosphatase (n-C14:0) (EC 3.1.3.4), no gene assigned.
- 1,2-Diacyl-sn-glycerol ditetradecanoyl + UDP-glucose -> UDP + Monoglucosyl-1,2 dimyristoylglycerol in the cytosol. myristoyl-UDP-glucosyltransferase (monoglucosyl), no gene assigned.
- Monoglucosyl-1,2 dimyristoylglycerol + UDP-glucose -> Diglucosyl-1,2 dimyristoylglycerol + UDP in the cytosol. myristoyl-UDP-glucosyltransferase (diglucosyl), no gene assigned.
- H+ + Glycerol-3-phosphate + Palmitoyl-CoA -> CoA + 1-hexadecanoyl-sn-glycerol 3-phosphate in the cytosol. Glycerol-3-Phosphate: Acyl-Coa Acyltransferase (16:0) (EC 2.3.1.15), no gene assigned.
- 1-hexadecanoyl-sn-glycerol 3-phosphate + Palmitoyl-CoA -> CoA + 1,2-dihexadecanoyl-sn-glycerol 3-phosphate in the cytosol. palmitoyl-1-acylglycerol-3-phosphate O-acyltransferase (EC 2.3.1.51), no gene assigned.
- 1,2-dihexadecanoyl-sn-glycerol 3-phosphate + CTP -> CDP-1,2-dihexadecanoylglycerol + PPi + H+ in the cytosol. CDP-diacylglycerol synthetase (n-C16:0) (EC 2.7.7.41), no gene assigned.
- Glycerol-3-phosphate + CDP-1,2-dihexadecanoylglycerol -> Phosphatidylglycerophosphate dihexadecanoyl + CMP in the cytosol. Phosphatidylglycerol synthase (n-C16:0) (EC 2.7.8.5), no gene assigned.
- H2O + 1,2-dihexadecanoyl-sn-glycerol 3-phosphate -> Phosphate + H+ + 1,2-Diacyl-sn-glycerol dihexadecanoyl in the cytosol. Phosphatidate phosphatase (n-C16:0) (EC 3.1.3.4), no gene assigned.
- 1,2-Diacyl-sn-glycerol dihexadecanoyl + UDP-glucose -> UDP + Monoglucosyl-1,2 dipalmitoylglycerol in the cytosol. palmitoyl-UDP-glucosyltransferase (monoglucosyl), no gene assigned.
- Monoglucosyl-1,2 dipalmitoylglycerol + UDP-glucose -> Diglucosyl-1,2 dipalmitoylglycerol + UDP in the cytosol. palmitoyl-UDP-glucosyltransferase (diglucosyl), no gene assigned.
- 16 NADPH + 15 H+ + Acetoacetyl-ACP + 7 Malonyl-acyl-carrierprotein- -> 8 H2O + 16 NADP + 7 CO2 + 7 ACP + Octadecanoyl-ACP in the cytosol. Fatty Acid Biosynthesis (N-C18:0), no gene assigned.
- Octadecanoyl-ACP + H+ + Glycerol-3-phosphate -> 1-octadecanoyl-sn-glycerol 3-phosphate + ACP in the cytosol. glycerol-3-phosphate acyltransferase (C18:0) (EC 2.3.1.15), no gene assigned.
- 1-octadecanoyl-sn-glycerol 3-phosphate + 2 H+ + Octadecanoyl-ACP -> 1,2-dioctadecanoyl-sn-glycerol 3-phosphate + ACP in the cytosol. 1-octadecanoyl-sn-glycerol 3-phosphate O-acyltransferase (n-C18:0) (EC 2.3.1.51), no gene assigned.
- 1,2-dioctadecanoyl-sn-glycerol 3-phosphate + CTP -> CDP-1,2-dioctadecanoylglycerol + PPi + H+ in the cytosol. CDP-diacylglycerol synthetase (n-C18:0) (EC 2.7.7.41), no gene assigned.
- Glycerol-3-phosphate + CDP-1,2-dioctadecanoylglycerol -> CMP + Phosphatidylglycerophosphate dioctadecanoyl in the cytosol. Phosphatidylglycerol synthase (n-C18:0) (EC 2.7.8.5), no gene assigned.
- Phosphatidylglycerophosphate dioctadecanoyl + H2O -> Phosphatidylglycerol dioctadecanoyl + Phosphate + H+ in the cytosol. phosphatidylglycerol phosphate phosphatase (n-C18:0) (EC 3.1.3.27), no gene assigned.
- 0.5 CTP + 0.5 UTP + 2 ATP + 0.5 GTP + H2O -> RNA transcription + 2 ADP + 2 Phosphate + PPi in the cytosol. RNA transcription, no gene assigned.
- 0.005 BIOT + 0.005 PAN + 0.005 Pyridoxol + 0.005 Folate + 0.005 Nicotinamide + 0.005 ABEE + 0.005 Riboflavin + 0.005 Thiamin + 0.005 Co2+ + 0.005 Mn2+ + 0.005 Mg + 0.005 Na+ + 0.005 Ca2+ + 0.005 Fe2+ + 0.005 K+ + 0.005 Cl- + 0.005 Acetyl-CoA + 0.0005 CoA + 0.0005 FAD + 0.005 NAD + 0.005 NADH + 0.005 NADP + 0.005 NADPH + 0.005 ATP + 0.005 ADP + 0.5 Phosphate + 0.005 PPi + 0.005 GTP + 0.005 GDP -> Cofactor Pool in the cytosol. Cofactor Pool, no gene assigned.
- dATP + 0.5 dCTP + TTP + 0.5 dGTP + 4 ATP + H2O -> DNA replication + 4 ADP + 4 Phosphate + PPi in the cytosol. DNA replication, no gene assigned.
- H2O + AIR -> 2 Formate + 4 H+ + 4-Amino-5-phosphomethyl-2-methylpyrimidine in the cytosol. 4-amino-2-methyl-5-phosphomethylpyrimidine synthetase, no gene assigned.
- ProtoporphyrinogenIX -> 6 H+ + Protoporphyrin in the cytosol. protoporphyrinogen oxidase anaerobic, no gene assigned.
- Carboxybiotin-carboxyl-carrier protein + Acetyl-CoA <-> Malonyl-CoA + Holo-[carboxylase] in the cytosol. Acetyl-Coa Carboxylase (Biotin-Dependent) (EC 6.4.1.2), encoded by ftq:RO31_0402 or ftw:FTW_0793.
- 14 NADPH + Acetyl-CoA + 20 H+ + 7 Malonyl-CoA -> 6 H2O + 14 NADP + 8 CoA + 7 CO2 + Palmitate in the cytosol. B-Ketoacyl Synthetase (Palmitate, N-C16:0), no gene assigned.
- ATP + H2CO3 + Holo-[carboxylase] <-> ADP + Phosphate + H+ + Carboxybiotin-carboxyl-carrier protein in the cytosol. biotin carboxylase (EC 6.3.4.14), encoded by ftl:FTL_1591.
- 3 H2O + 3 NADPH + Selenide -> 3 NADP + 10 H+ + Selenite in the cytosol. Hydrogen selenide:NADP+ oxidoreductase (EC 1.8.1.2), no gene assigned.
- 7 H+ + Selenite + 6 Reducedferredoxin -> 3 H2O + Selenide + 6 Oxidizedferredoxin in the cytosol. Hydrogen-sulfide:ferredoxin oxidoreductase (EC 1.8.7.1), no gene assigned.